Cardiolipin Biosynthesis CL(12:0/i-13:0/15:0/18:0) (SMP0620026)

Organism: Rattus norvegicus
Category: Metabolite Pathway / Metabolic
Propagated by homology from SMP0193153

Summary
Cardiolipin (CL) is an important component of the inner mitochondrial membrane where it constitutes about 20% of the total lipid composition. It is essential for the optimal function of numerous enzymes that are involved in mitochondrial energy metabolism (Wikipedia). Cardiolipin biosynthesis occurs mainly in the mitochondria, but there also exists an alternative synthesis route for CDP-diacylglycerol that takes place in the endoplasmic reticulum. This second route may supplement this pathway. All membrane-localized enzymes are coloured dark green in the image. First, dihydroxyacetone phosphate (or glycerone phosphate) from glycolysis is used by the cytosolic enzyme glycerol-3-phosphate dehydrogenase [NAD(+)] to synthesize sn-glycerol 3-phosphate. Second, the mitochondrial outer membrane enzyme glycerol-3-phosphate acyltransferase esterifies an acyl-group to the sn-1 position of sn-glycerol 3-phosphate to form 1-acyl-sn-glycerol 3-phosphate (lysophosphatidic acid or LPA). Third, the enzyme 1-acyl-sn-glycerol-3-phosphate acyltransferase converts LPA into phosphatidic acid (PA or 1,2-diacyl-sn-glycerol 3-phosphate) by esterifying an acyl-group to the sn-2 position of the glycerol backbone. PA is then transferred to the inner mitochondrial membrane to continue cardiolipin synthesis. Fourth, magnesium-dependent phosphatidate cytidylyltransferase catalyzes the conversion of PA into CDP-diacylglycerol. Fifth, CDP-diacylglycerol--glycerol-3-phosphate 3-phosphatidyltransferase synthesizes phosphatidylglycerophosphate (PGP). Sixth, phosphatidylglycerophosphatase and protein-tyrosine phosphatase dephosphorylates PGP to form phosphatidylglycerol (PG). Last, cardiolipin synthase catalyzes the synthesis of cardiolipin by transferring a phosphatidyl group from a second CDP-diacylglycerol to PG. It requires a divalent metal cation cofactor.

References
PMID 15057822, PMID 22673903, PMID 15489334, PMID 15632090